bin_003 (David-Lee86/min-com-choc): flavin biosynthesis I (bacteria and plants)
Organism: an organism or community that the file does not name
9 reactions and 7 genes.

1. GTP 7,8-8,9-dihydrolase (pyrophosphate-forming)
   4 H2O + GTP => 3 H+ + 2 phosphate + 2,5-diamino-6-(5-phospho-D-ribosylamino)pyrimidin-4(3H)-one + formate  (cytosol)
   Genes: bin_003_contig13_195518_196174_+

2. 2,5-Diamino-6-hydroxy-4-(5-phosphoribosylamino)-pyrimidine
   H+ + H2O + 2,5-diamino-6-(5-phospho-D-ribosylamino)pyrimidin-4(3H)-one => 5-amino-6-(5-phospho-D-ribosylamino)uracil + ammonium  (cytosol)
   Genes: bin_003_contig10_351874_352977_-

3. 5-amino-6-(5-phosphoribitylamino)uracil:NADP+ 1'-oxidoreductase
   5-amino-6-(5-phospho-D-ribosylamino)uracil + NADPH + H+ => 5-amino-6-(5-phospho-D-ribitylamino)uracil + NADP+  (cytosol)
   Genes: bin_003_contig10_351874_352977_-

4. pyrimidine phosphatase
   5-amino-6-(5-phospho-D-ribitylamino)uracil + H2O => 5-amino-6-(D-ribitylamino)uracil + phosphate  (cytosol)
   Genes: (bin_003_contig10_212097_212927_-) or (bin_003_contig7_43870_44586_-)

5. 6,7-Dimethyl-8-(1-D-ribityl)lumazine:6,7-dimethyl-8-(1-D-ribityl)
   5-amino-6-(D-ribitylamino)uracil + 1-deoxy-L-glycero-tetrulose 4-phosphate => H+ + 6,7-dimethyl-8-(1-D-ribityl)lumazine + phosphate + 2 H2O  (cytosol)
   Genes: bin_003_contig10_351310_351780_-

6. 6,7-Dimethyl-8-(1-D-ribityl)lumazine:6,7-dimethyl-8-(1-D-ribityl)
   H+ + 2 6,7-dimethyl-8-(1-D-ribityl)lumazine => 5-amino-6-(D-ribitylamino)uracil + riboflavin  (cytosol)
   Genes: bin_003_contig12_31583_32233_-

7. ATP:riboflavin 5'-phosphotransferase
   ATP + riboflavin => FMN + ADP + H+  (cytosol)
   Genes: bin_003_contig4_16777_17715_+

8. ATP:FMN adenylyltransferase
   FMN + ATP + H+ <=> FAD + diphosphate  (cytosol)
   Genes: bin_003_contig4_16777_17715_+

9. 3,4-Dihydroxy-2-butanone 4-phosphate synthase
   D-ribulose 5-phosphate => H+ + formate + 1-deoxy-L-glycero-tetrulose 4-phosphate  (cytosol)
   Genes: bin_003_contig13_195518_196174_+

Genes: bin_003_contig13_195518_196174_+, bin_003_contig4_16777_17715_+, bin_003_contig12_31583_32233_-, bin_003_contig10_212097_212927_-, bin_003_contig7_43870_44586_-, bin_003_contig10_351874_352977_-, bin_003_contig10_351310_351780_-